GCA_001077535.2 (dienerlab/2026_strain_course): lactose and galactose degradation I
Organism: an organism or community that the file does not name
4 reactions and 13 genes.

1. ATP:D-tagatose-6-phosphate 1-phosphotransferase, EC 2.7.1.11
   ATP + D-Tagatose 6-phosphate → H+ + ADP + D-Tagatose 1,6-biphosphate  (cytosol)
   Genes: CP011968_1_3313

2. D-tagatose 1,6-bisphosphate D-glyceraldehyde-3-phosphate-lyase (glycerone-phosphate-forming), EC 4.1.2.40
   D-Tagatose 1,6-biphosphate ⇌ Glycerone-phosphate + Glyceraldehyde3-phosphate  (cytosol)
   Genes: CP011968_1_2980 or CP011968_1_3052 or CP011968_1_3368 or CP011968_1_483

3. Lactose 6-phosphate 6-phosphogalactohydrolase, EC 3.2.1.85
   H2O + Lactose-6-phosphate → beta-D-Glucose + 6-Phospho-D-galactose  (cytosol)
   Genes: CP011968_1_2984 or CP011968_1_3007 or CP011968_1_3008 or CP011968_1_3029 or CP011968_1_3039 or CP011968_1_3047 or CP011968_1_468 or CP011968_1_864

4. 6-phospho-beta-galactosidase, EC 3.2.1.85
   H2O + Lactose-6-phosphate → D-Glucose + 6-Phospho-D-galactose  (cytosol)
   Genes: CP011968_1_2984 or CP011968_1_3007 or CP011968_1_3008 or CP011968_1_3029 or CP011968_1_3039 or CP011968_1_3047 or CP011968_1_468 or CP011968_1_864

Genes: CP011968_1_2980, CP011968_1_3052, CP011968_1_3368, CP011968_1_483, CP011968_1_3313, CP011968_1_2984, CP011968_1_3007, CP011968_1_3008, CP011968_1_3029, CP011968_1_3039, CP011968_1_3047, CP011968_1_468, CP011968_1_864